Staphylococcus aureus subsp. aureus Mu50 SEED model (ModelSEED/ProjectNotebooks): Lactose and Galactose Uptake and Utilization
Organism: Staphylococcus aureus subsp. aureus Mu50
4 reactions and 5 genes.

1. Lactose 6-phosphate 6-phosphogalactohydrolase, EC 3.2.1.85
   H2O + Lactose-6-phosphate <-> beta-D-Glucose + 6-Phospho-D-galactose  (cytosol)
   Genes: peg.2189

2. alpha-D-Glucose 1-epimerase, EC 5.1.3.3
   D-Glucose <-> beta-D-Glucose  (cytosol)
   Genes: peg.2338

3. D-Galactose 6-phosphate ketol-isomerase, EC 5.3.1.26
   6-Phospho-D-galactose <-> D-Tagatose 6-phosphate  (cytosol)
   Genes: peg.2194 and peg.2195

4. D-Tagatose 1,6-bisphosphate triosephosphate lyase, EC 4.1.2.40
   D-Tagatose 1,6-biphosphate <-> Glycerone-phosphate + Glyceraldehyde3-phosphate  (cytosol)
   Genes: peg.2192